One subsystem of Path2Models BMID000000140262, a genome-scale metabolic model of Corynebacterium pseudotuberculosis 3/99-5: 1 reaction and 6 genes.
The model assigns no subsystems; reactions are grouped by the KEGG pathway of their KEGG reaction, so a group may be only a fragment of its pathway. Arrows are two-way because the pipeline did not curate directions.

- 2 H(+) + urea + H2O <-> CO(2) + 2 NH4(+) in the intracellular. Urea amidohydrolase (EC 3.5.1.5), encoded by Cp3995_1973 or Cp3995_1974 or Cp3995_1975 or MetaCyc_GJTM_2030_MONOMER or MetaCyc_GJTM_2031_MONOMER or MetaCyc_GJTM_2032_MONOMER. KEGG R00131.

Subsystem: Atrazine degradation